bin_197 (David-Lee86/min-com-choc): L-lysine biosynthesis I
Organism: an organism or community that the file does not name
9 reactions and 7 genes.

1. ATP:L-aspartate 4-phosphotransferase
   L-aspartate + ATP => L-aspartyl-4-phosphate + ADP  (cytosol)
   Genes: (bin_197_contig6_65594_66613_+) or (bin_197_contig1_46490_47692_-)

2. L-Aspartate-4-semialdehyde:NADP+ oxidoreductase (phosphorylating)
   L-aspartate 4-semialdehyde + phosphate + NADP+ <=> L-aspartyl-4-phosphate + NADPH + H+  (cytosol)
   Genes: bin_197_contig7_62293_63369_-

3. L-Aspartate-4-semialdehyde hydro-lyase (adding pyruvate and
   pyruvate + L-aspartate 4-semialdehyde => (2S,4S)-4-hydroxy-2,3,4,5-tetrahydrodipicolinate + H2O + H+  (cytosol)
   Genes: bin_197_contig7_147525_148394_+

4. RXN-14014
   (2S,4S)-4-hydroxy-2,3,4,5-tetrahydrodipicolinate + NAD(P)H + H+ => (S)-2,3,4,5-tetrahydrodipicolinate + NAD(P)+ + H2O  (cytosol)

5. Succinyl-CoA:2,3,4,5-tetrahydropyridine-2,6-dicarboxylate
   H2O + (S)-2,3,4,5-tetrahydrodipicolinate + succinyl-CoA => N-succinyl-2-amino-6-ketopimelate + coenzyme A  (cytosol)
   Genes: bin_197_contig6_24959_25669_-

6. N-Succinyl-L-2,6-diaminoheptanedioate:2-ocoglytarate
   L-glutamate + N-succinyl-2-amino-6-ketopimelate => 2-oxoglutarate + N-succinyl-L,L-2,6-diaminopimelate  (cytosol)
   Genes: bin_197_contig2_26329_27498_-

7. N-Succinyl-LL-2,6-diaminoheptanedioate amidohydrolase
   H2O + N-succinyl-L,L-2,6-diaminopimelate => L,L-diaminopimelate + succinate  (cytosol)
   Genes: bin_197_contig7_308875_310137_-

8. LL-2,6-Diaminoheptanedioate 2-epimerase
   L,L-diaminopimelate => meso-diaminopimelate  (cytosol)

9. meso-2,6-Diaminoheptanedioate carboxy-lyase
   meso-diaminopimelate + H+ => L-lysine + CO2  (cytosol)